Cardiolipin Biosynthesis CL(20:2(11Z,14Z)/20:5(5Z,8Z,11Z,14Z,17Z)/18:2(9Z,12Z)/20:2(11Z,14Z)) (PW253362)

Organism: Homo sapiens
Category: Metabolic

Summary:
Cardiolipin (CL) is an important component of the inner mitochondrial membrane where it constitutes about 20% of the total lipid composition. It is essential for the optimal function of numerous enzymes that are involved in mitochondrial energy metabolism (Wikipedia). Cardiolipin biosynthesis occurs mainly in the mitochondria, but there also exists an alternative synthesis route for CDP-diacylglycerol that takes place in the endoplasmic reticulum. This second route may supplement this pathway. All membrane-localized enzymes are coloured dark green in the image. First, dihydroxyacetone phosphate (or glycerone phosphate) from glycolysis is used by the cytosolic enzyme glycerol-3-phosphate dehydrogenase [NAD(+)] to synthesize sn-glycerol 3-phosphate. Second, the mitochondrial outer membrane enzyme glycerol-3-phosphate acyltransferase esterifies an acyl-group to the sn-1 position of sn-glycerol 3-phosphate to form 1-acyl-sn-glycerol 3-phosphate (lysophosphatidic acid or LPA). Third, the enzyme 1-acyl-sn-glycerol-3-phosphate acyltransferase converts LPA into phosphatidic acid (PA or 1,2-diacyl-sn-glycerol 3-phosphate) by esterifying an acyl-group to the sn-2 position of the glycerol backbone. PA is then transferred to the inner mitochondrial membrane to continue cardiolipin synthesis. Fourth, magnesium-dependent phosphatidate cytidylyltransferase catalyzes the conversion of PA into CDP-diacylglycerol. Fifth, CDP-diacylglycerol--glycerol-3-phosphate 3-phosphatidyltransferase synthesizes phosphatidylglycerophosphate (PGP). Sixth, phosphatidylglycerophosphatase and protein-tyrosine phosphatase dephosphorylates PGP to form phosphatidylglycerol (PG). Last, cardiolipin synthase catalyzes the synthesis of cardiolipin by transferring a phosphatidyl group from a second CDP-diacylglycerol to PG. It requires a divalent metal cation cofactor.

Proteins:
Glycerol-3-phosphate dehydrogenase [NAD(+)], cytoplasmic (GPD1, P21695); 1-Acyl-sn-glycerol-3-phosphate acyltransferase epsilon (AGPAT5, Q9NUQ2); Phosphatidate cytidylyltransferase 2 (CDS2, O95674); CDP-diacylglycerol--glycerol-3-phosphate 3-phosphatidyltransferase, mitochondrial (PGS1, Q32NB8); Phosphatidylglycerophosphatase and protein-tyrosine phosphatase 1 (PTPMT1, Q8WUK0); Cardiolipin synthase (CRLS1, Q9UJA2); Glycerol-3-phosphate acyltransferase

Genes in the diagram:
GPAM

Metabolites:
Coenzyme A; Cytidine monophosphate; Cytidine triphosphate; Dihydroxyacetone phosphate; Eicosadienoyl-CoA; Eicosapentaenoyl-CoA; Glycerol 3-phosphate; Hydrogen Ion; LysoPA(20:2(11Z,14Z)/0:0); NAD; NADH; PA(20:2(11Z,14Z)/20:5(5Z,8Z,11Z,14Z,17Z)); PG(16:0/16:0); Phosphate; Pyrophosphate; Water

Reactions among these elements:
1. Dihydroxyacetone phosphate + NADH => Glycerol 3-phosphate + NAD; catalysed by Glycerol-3-phosphate dehydrogenase [NAD(+)], cytoplasmic (GPD1)
2. Eicosadienoyl-CoA + Glycerol 3-phosphate => Coenzyme A + LysoPA(20:2(11Z,14Z)/0:0); catalysed by Glycerol-3-phosphate acyltransferase (GPAM)
3. LysoPA(20:2(11Z,14Z)/0:0) + Eicosapentaenoyl-CoA => Coenzyme A + PA(20:2(11Z,14Z)/20:5(5Z,8Z,11Z,14Z,17Z)); catalysed by 1-Acyl-sn-glycerol-3-phosphate acyltransferase epsilon

References:
PMID 16678169, PMID 21173190, PMID 22409430, PMID 18238778, PMID 16460752